TBepi4208Balanced (celawson87/reverseEcology): Auxin biosynthesis|Tryptophan synthesis
Organism: an organism or community that the file does not name
4 reactions and 3 genes.

1. (1S,2R)-1-C-(indol-3-yl)glycerol 3-phosphate, EC 4.1.2.8, 4.2.1.20
   Indoleglycerol phosphate ⇌ Glyceraldehyde3-phosphate + indol  (cytoplasm)
   Genes: kb|g.236069.CDS.130 and kb|g.236069.CDS.516

2. L-Serine hydro-lyase (adding indoleglycerol-phosphate), EC 4.2.1.20
   indol + L-Serine → H2O + L-Tryptophan  (cytoplasm)
   Genes: kb|g.236069.CDS.130 and kb|g.236069.CDS.516

3. L-Serine hydro-lyase (adding indoleglycerol-phosphate), EC 4.2.1.20
   Indoleglycerol phosphate + L-Serine → H2O + Glyceraldehyde3-phosphate + L-Tryptophan  (cytoplasm)
   Genes: kb|g.236069.CDS.130 and kb|g.236069.CDS.516

4. N-(5-Phospho-D-ribosyl)anthranilate:pyrophosphate, EC 2.4.2.18
   PPi + N-5-phosphoribosyl-anthranilate → PRPP + Anthranilate  (cytoplasm)
   Genes: kb|g.236069.CDS.261

Genes: kb|g.236069.CDS.130, kb|g.236069.CDS.516, kb|g.236069.CDS.261